Pentose phosphate pathway - Brevibacillus sp. NSP2.1
KEGG pathway brep00030
Organism: Brevibacillus sp. NSP2.1 (Prokaryotes > Bacteria > Bacilli > Brevibacillus)
Genes are placed on KEGG's reference pathway by orthology. The organism may not use every step.
Only part of this genome's gene assignments is listed here.
Class: Metabolism > Carbohydrate metabolism

Pentose phosphate pathway (Pentose phosphate cycle) (module M00004, partly present):
1. beta-D-Glucose 6-phosphate => D-Glucono-1,5-lactone 6-phosphate. beta-D-Glucose 6-phosphate + NADP+ <=> D-Glucono-1,5-lactone 6-phosphate + NADPH + H+ (R02736, EC 1.1.1.363, 1.1.1.49). Catalysed by glucose-6-phosphate 1-dehydrogenase: M655_010665. Alternatively: beta-D-Glucose 6-phosphate + NAD+ <=> D-Glucono-1,5-lactone 6-phosphate + NADH + H+ (R10907, EC 1.1.1.363). Catalysed by glucose-6-phosphate 1-dehydrogenase: M655_010665.
2. D-Glucono-1,5-lactone 6-phosphate => 6-Phospho-D-gluconate. Reaction R02035.
3. 6-Phospho-D-gluconate => D-Ribulose 5-phosphate. 6-Phospho-D-gluconate + NADP+ <=> D-Ribulose 5-phosphate + CO2 + NADPH + H+ (R01528, EC 1.1.1.44). Catalysed by 6-phosphogluconate dehydrogenase: gnd (M655_014030). Alternatively: 6-Phospho-D-gluconate + NAD+ <=> D-Ribulose 5-phosphate + CO2 + NADH + H+ (R10221, EC 1.1.1.343). Catalysed by 6-phosphogluconate dehydrogenase: gnd.
4. D-Ribulose 5-phosphate <=> D-Xylulose 5-phosphate. Reaction R01529.
5. From the product of step 3: D-Ribulose 5-phosphate <=> D-Ribose 5-phosphate. D-Ribose 5-phosphate <=> D-Ribulose 5-phosphate (R01056, EC 5.3.1.6). Catalysed by ribose 5-phosphate isomerase B: rpiB (M655_002585).
6. D-Ribose 5-phosphate + D-Xylulose 5-phosphate <=> Sedoheptulose 7-phosphate + D-Glyceraldehyde 3-phosphate. Reaction R01641.
7. Sedoheptulose 7-phosphate + D-Glyceraldehyde 3-phosphate <=> D-Erythrose 4-phosphate + D-Fructose 6-phosphate (R08575, EC 2.2.1.2). Catalysed by transaldolase: fsa (M655_002500).
8. D-Erythrose 4-phosphate + D-Xylulose 5-phosphate <=> D-Fructose 6-phosphate + D-Glyceraldehyde 3-phosphate. Reaction R01067.
9. D-Fructose 6-phosphate <=> alpha-D-Glucose 6-phosphate. alpha-D-Glucose 6-phosphate <=> D-Fructose 6-phosphate (R13199, EC 5.3.1.9). Catalysed by glucose-6-phosphate isomerase: M655_022870.
10. alpha-D-Glucose 6-phosphate <=> beta-D-Glucose 6-phosphate (R02739, EC 5.3.1.9). Catalysed by glucose-6-phosphate isomerase: M655_022870.

Further reactions:
D-Fructose 6-phosphate => D-Fructose 1,6-bisphosphate. ATP + D-Fructose 6-phosphate <=> ADP + D-Fructose 1,6-bisphosphate (R00756, EC 2.7.1.11). Catalysed by 6-phosphofructokinase 1: pfkA (M655_020720); ATP-dependent phosphofructokinase / diphosphate-dependent phosphofructokinase: M655_003690.
2-Dehydro-3-deoxy-6-phospho-D-gluconate <=> D-Glyceraldehyde 3-phosphate + Pyruvate (R05605, EC 4.1.2.14). Catalysed by 2-dehydro-3-deoxyphosphogluconate aldolase / (4S)-4-hydroxy-2-oxoglutarate aldolase: eda (M655_023620).
D-Fructose 6-phosphate <=> D-Fructose 1,6-bisphosphate. Diphosphate + D-Fructose 6-phosphate <=> Orthophosphate + D-Fructose 1,6-bisphosphate (R00764, EC 2.7.1.90). Catalysed by ATP-dependent phosphofructokinase / diphosphate-dependent phosphofructokinase: M655_003690.
D-Fructose 1,6-bisphosphate => D-Fructose 6-phosphate. D-Fructose 1,6-bisphosphate + H2O <=> D-Fructose 6-phosphate + Orthophosphate (R00762, EC 3.1.3.11). Catalysed by fructose-1,6-bisphosphatase II: glpX (M655_002510), glpX (M655_005550).
alpha-D-Glucose 6-phosphate <=> beta-D-Fructose 6-phosphate (R02740, EC 5.3.1.9). Catalysed by glucose-6-phosphate isomerase: M655_022870.
D-Gluconic acid => 6-Phospho-D-gluconate. ATP + D-Gluconic acid <=> ADP + 6-Phospho-D-gluconate (R01737, EC 2.7.1.12). Catalysed by gluconokinase: gntK (M655_014040).
D-Gluconic acid => 2-Keto-D-gluconic acid. D-Gluconic acid + FAD <=> 2-Keto-D-gluconic acid + FADH2 (R01741, EC 1.1.99.3). Catalysed by gluconate 2-dehydrogenase gamma chain: M655_002235.
D-Ribose <=> D-Ribose 5-phosphate. ATP + D-Ribose <=> ADP + D-Ribose 5-phosphate (R01051, EC 2.7.1.15). Catalysed by ribokinase: rbsK (M655_007015).
alpha-D-Ribose 1-phosphate <=> D-Ribose 5-phosphate (R01057, EC 5.4.2.7). Catalysed by phosphopentomutase: deoB (M655_015775).
2-Deoxy-D-ribose 1-phosphate <=> 2-Deoxy-D-ribose 5-phosphate (R02749, EC 5.4.2.7). Catalysed by phosphopentomutase: deoB.
2-Deoxy-D-ribose 5-phosphate <=> D-Glyceraldehyde 3-phosphate. 2-Deoxy-D-ribose 5-phosphate <=> D-Glyceraldehyde 3-phosphate + Acetaldehyde (R01066, EC 4.1.2.4). Catalysed by deoxyribose-phosphate aldolase: deoC (M655_017475).
Deoxyribose <=> 2-Deoxy-D-ribose 5-phosphate. 2-Deoxy-D-ribose 5-phosphate + ADP <=> Deoxyribose + ATP (R02750, EC 2.7.1.15). Catalysed by ribokinase: rbsK.

Modules complete in this genome:
Pentose phosphate pathway, non-oxidative phase, fructose-6P => ribose-5P (M00007)
